Cardiolipin Biosynthesis CL(22:5(7Z,10Z,13Z,16Z,19Z)/18:2(9Z,12Z)/18:0/18:0) (SMP0243449)

Organism: Homo sapiens
Category: Metabolite Pathway / Metabolic

Reactions among these elements
1. Dihydroxyacetone phosphate + NADH => Glycerol 3-phosphate + NAD; catalysed by Glycerol-3-phosphate dehydrogenase [NAD(+)], cytoplasmic (GPD1)
2. Clupanodonoyl-CoA + Glycerol 3-phosphate => Coenzyme A + LysoPA(22:5(7Z,10Z,13Z,16Z,19Z)/0:0); catalysed by Glycerol-3-phosphate acyltransferase (GPAM)
3. LysoPA(22:5(7Z,10Z,13Z,16Z,19Z)/0:0) + Linoleoyl-CoA => PA(22:5(7Z,10Z,13Z,16Z,19Z)/18:2(9Z,12Z)) + Coenzyme A; catalysed by 1-Acyl-sn-glycerol-3-phosphate acyltransferase epsilon (AGPAT5)
4. Cytidine triphosphate + PA(22:5(7Z,10Z,13Z,16Z,19Z)/18:2(9Z,12Z)) => Pyrophosphate + CDP-DG(22:5(7Z,10Z,13Z,16Z,19Z)/18:2(9Z,12Z)); catalysed by Phosphatidate cytidylyltransferase 2 (CDS2)
5. CDP-DG(22:5(7Z,10Z,13Z,16Z,19Z)/18:2(9Z,12Z)) + Glycerol 3-phosphate => PGP(22:5(7Z,10Z,13Z,16Z,19Z)/18:2(9Z,12Z)) + Cytidine monophosphate; catalysed by CDP-diacylglycerol--glycerol-3-phosphate 3-phosphatidyltransferase, mitochondrial (PGS1)

Proteins
Glycerol-3-phosphate dehydrogenase [NAD(+)], cytoplasmic (GPD1, P21695); 1-Acyl-sn-glycerol-3-phosphate acyltransferase epsilon (AGPAT5, Q9NUQ2); Phosphatidate cytidylyltransferase 2 (CDS2, O95674); CDP-diacylglycerol--glycerol-3-phosphate 3-phosphatidyltransferase, mitochondrial (PGS1, Q32NB8); Phosphatidylglycerophosphatase and protein-tyrosine phosphatase 1 (PTPMT1, Q8WUK0); Cardiolipin synthase (CRLS1, Q9UJA2); Glycerol-3-phosphate acyltransferase

Genes in the diagram
GPAM

Metabolites
CDP-DG(18:0/18:0); CDP-DG(22:5(7Z,10Z,13Z,16Z,19Z)/18:2(9Z,12Z)); Clupanodonoyl-CoA; Coenzyme A; Cytidine monophosphate; Cytidine triphosphate; Dihydroxyacetone phosphate; Glycerol 3-phosphate; Hydrogen Ion; Linoleoyl-CoA; LysoPA(22:5(7Z,10Z,13Z,16Z,19Z)/0:0); NAD; NADH; PA(22:5(7Z,10Z,13Z,16Z,19Z)/18:2(9Z,12Z)); PG(16:0/16:0); PGP(22:5(7Z,10Z,13Z,16Z,19Z)/18:2(9Z,12Z)); Phosphate; Pyrophosphate; Water

Description
Cardiolipin (CL) is an important component of the inner mitochondrial membrane where it constitutes about 20% of the total lipid composition. It is essential for the optimal function of numerous enzymes that are involved in mitochondrial energy metabolism (Wikipedia). Cardiolipin biosynthesis occurs mainly in the mitochondria, but there also exists an alternative synthesis route for CDP-diacylglycerol that takes place in the endoplasmic reticulum. This second route may supplement this pathway. All membrane-localized enzymes are coloured dark green in the image. First, dihydroxyacetone phosphate (or glycerone phosphate) from glycolysis is used by the cytosolic enzyme glycerol-3-phosphate dehydrogenase [NAD(+)] to synthesize sn-glycerol 3-phosphate. Second, the mitochondrial outer membrane enzyme glycerol-3-phosphate acyltransferase esterifies an acyl-group to the sn-1 position of sn-glycerol 3-phosphate to form 1-acyl-sn-glycerol 3-phosphate (lysophosphatidic acid or LPA). Third, the enzyme 1-acyl-sn-glycerol-3-phosphate acyltransferase converts LPA into phosphatidic acid (PA or 1,2-diacyl-sn-glycerol 3-phosphate) by esterifying an acyl-group to the sn-2 position of the glycerol backbone. PA is then transferred to the inner mitochondrial membrane to continue cardiolipin synthesis. Fourth, magnesium-dependent phosphatidate cytidylyltransferase catalyzes the conversion of PA into CDP-diacylglycerol. Fifth, CDP-diacylglycerol--glycerol-3-phosphate 3-phosphatidyltransferase synthesizes phosphatidylglycerophosphate (PGP). Sixth, phosphatidylglycerophosphatase and protein-tyrosine phosphatase dephosphorylates PGP to form phosphatidylglycerol (PG). Last, cardiolipin synthase catalyzes the synthesis of cardiolipin by transferring a phosphatidyl group from a second CDP-diacylglycerol to PG. It requires a divalent metal cation cofactor.

References
PMID 16678169, PMID 21173190, PMID 22409430, PMID 18238778, PMID 24549054, PMID 7772607, PMID 14702039, PMID 17974005